Glycolysis / Gluconeogenesis - Mucilaginibacter sp. KACC 22063
KEGG pathway muci00010
Organism: Mucilaginibacter sp. KACC 22063 (Prokaryotes > Bacteria > Bacteroidota > Mucilaginibacter)
Derived from the reference map by orthology, which does not show that the pathway is active here.
Only part of this genome's gene assignments is listed here.
Class: Metabolism > Carbohydrate metabolism

Glycolysis is the process of converting glucose into pyruvate and generating small amounts of ATP (energy) and NADH (reducing power). It is a central pathway that produces important precursor metabolites: six-carbon compounds of glucose-6P and fructose-6P and three-carbon compounds of glycerone-P, glyceraldehyde-3P, glycerate-3P, phosphoenolpyruvate, and pyruvate. Acetyl-CoA, another important precursor metabolite, is produced by oxidative decarboxylation of pyruvate. When the enzyme genes of this pathway are examined in completely sequenced genomes, the reaction steps of three-carbon compounds from glycerone-P to pyruvate form a conserved core module, which is found in almost all organisms and which sometimes contains operon structures in bacterial genomes. Gluconeogenesis is a synthesis pathway of glucose from noncarbohydrate precursors. It is essentially a reversal of glycolysis with minor variations of alternative paths.

## Reactions
  D-Glyceraldehyde 3-phosphate <=> 3-Phospho-D-glyceroyl phosphate. D-Glyceraldehyde 3-phosphate + Orthophosphate + NAD+ <=> 3-Phospho-D-glyceroyl phosphate + NADH + H+ (R01061, EC 1.2.1.12). Catalysed by glyceraldehyde 3-phosphate dehydrogenase (phosphorylating): gap (PQ461_06305).
  3-Phospho-D-glycerate <=> 2-Phospho-D-glycerate. 2-Phospho-D-glycerate <=> 3-Phospho-D-glycerate (R01518, EC 5.4.2.11). Catalysed by 2,3-bisphosphoglycerate-dependent phosphoglycerate mutase: gpmA (PQ461_13580).
  Phosphoenolpyruvate => Pyruvate. ATP + Pyruvate <=> ADP + Phosphoenolpyruvate (R00200, EC 2.7.1.40). Catalysed by pyruvate kinase: pyk (PQ461_02770).
  Enzyme N6-(dihydrolipoyl)lysine <=> Enzyme N6-(lipoyl)lysine. Enzyme N6-(dihydrolipoyl)lysine + NAD+ <=> Enzyme N6-(lipoyl)lysine + NADH + H+ (R07618, EC 1.8.1.4). Catalysed by dihydrolipoyl dehydrogenase: lpdA (PQ461_05815), lpdA (PQ461_08060).
  Acetate => Acetyl-CoA. ATP + Acetate + CoA <=> AMP + Diphosphate + Acetyl-CoA (R00235, EC 6.2.1.1). Catalysed by acetyl-CoA synthetase: acs (PQ461_05865).
